Propanoate metabolism in Streptococcus mutans N66
Subsystem of AGORA2 Streptococcus mutans N66, a genome-scale metabolic model of Streptococcus mutans N66, version 2.01. It holds 8 reactions and 14 genes.

1. 2-Hydroxybutyrate:NAD+ Oxidoreductase (2HBO), EC 1.1.1.27
   2-Hydroxybutyrate + NAD+ <=> 2-Oxobutanoate + H+ + NADH  (cytosol)
   Genes: SMU76_RS06315 or I6L88_RS03870

2. 2-Oxobutanoate formate lyase (OBTFL), EC 2.3.1.54
   2-Oxobutanoate + CoA => Formate + Propanoyl-CoA  (cytosol)
   Genes: SMU76_RS02385 or SMU76_RS07440

3. Phosphate acetyltransferase (PTA2), EC 2.3.1.8
   phosphate + Propanoyl-CoA => CoA + Propanoyl phosphate  (cytosol)
   Genes: SMU76_RS03085 or pta

4. Propionate kinase (PPAKr), EC 2.7.2.1
   ADP + Propanoyl phosphate <=> ATP + Propionate  (cytosol)
   Genes: SMU76_RS09775 or I6L88_RS00060 or SMU76_RS05860

5. S 2 Methyl 3 oxopropanoyl CoA pyruvate carboxyltransferase (PYRCT)
   (S)-methylmalonyl-CoA(5-) + Pyruvate <=> Oxaloacetate + Propanoyl-CoA  (cytosol)
   Genes: SMU76_RS06995 or WP_002262007.1

6. Malonyl CoA pyruvate carboxytransferase (MALCOAPYRCT)
   Malonyl-CoA + Pyruvate <=> Acetyl-CoA + Oxaloacetate  (cytosol)
   Genes: WP_002262007.1 or SMU76_RS06995

7. ATP:branched-chain-fatty-acid 1-phosphotransferase (BFAPT)
   ATP + H+ + Isobutyrate, 2-Methylpropanoate <=> 2-Methylpropanoyl phosphate + ADP  (cytosol)
   Genes: WP_002264078.1

8. 3-Oxopropanoate:NADP+ oxidoreductase (decarboxylating, CoA-acetylating) (MMSAD5)
   CoA + 3-oxopropanoate + NADP+ <=> H+ + Malonyl-CoA + NADPH  (cytosol)
   Genes: I6L88_RS04405 or SMU76_RS09465